Thiamine metabolism in Escherichia coli P0302293 4
Subsystem of AGORA2 Escherichia coli P0302293 4, a genome-scale metabolic model of Escherichia coli P0302293 4, version 2.01. It holds 14 reactions and 14 genes.

- 5-amino-1-(5-phospho-D-ribosyl)imidazole + H2O -> 4-Amino-5-hydroxymethyl-2-methylpyrimidine + glycolaldehyde + 0.5 O2 + phosphate in the cytosol. 4-amino-5-hydroxymethyl-2-methylpyrimidine synthetase, encoded by ECP03022934_RS24165.
- 4-Amino-5-hydroxymethyl-2-methylpyrimidine + ATP -> 4-Amino-2-methyl-5-phosphomethylpyrimidine + ADP + H+ in the cytosol. hydroxymethylpyrimidine kinase (ATP) (EC 2.7.1.49), encoded by ECP03022934_RS13055.
- 4-Amino-2-methyl-5-phosphomethylpyrimidine + ATP -> 2-Methyl-4-amino-5-hydroxymethylpyrimidine diphosphate + ADP in the cytosol. phosphomethylpyrimidine kinase (EC 2.7.4.7), encoded by 1116075.3.2576_18.peg.
- 2-Methyl-4-amino-5-hydroxymethylpyrimidine diphosphate + 4-Methyl-5-(2-phosphoethyl)-thiazole + H+ -> Diphosphate + Thiamin monophosphate in the cytosol. thiamine-phosphate diphosphorylase (EC 2.5.1.3), encoded by ECP03022934_RS24160.
- H2O + Thiamin monophosphate -> phosphate + Thiamin in the cytosol. Thiamin Phosphatase (EC 3.1.3.1, 3.1.3.100, 3.1.3.2), no gene assigned.
- ATP + Thiamin -> ADP + H+ + Thiamin monophosphate in the cytosol. thiamine kinase (EC 2.7.1.89), encoded by ECP03022934_RS07090.
- ATP + Thiamin monophosphate -> ADP + Thiamine diphosphate in the cytosol. thiamine-phosphate kinase (EC 2.7.4.16), encoded by ECP03022934_RS03750.
- 2-Methyl-4-amino-5-hydroxymethylpyrimidine diphosphate + 4-Methyl-5-[2-(phosphonooxy)ethyl]-1,3-thiazole-2-carboxylate + 2 H+ <-> CO2 + Diphosphate + Thiamin monophosphate in the cytosol. Thiamine-phosphate diphosphorylase, encoded by 1116075.3.4773_5.peg.
- 5-amino-1-(5-phospho-D-ribosyl)imidazole + H2O + NAD+ -> 4-Amino-2-methyl-5-phosphomethylpyrimidine + 2 Formate + 3 H+ + NADH in the cytosol. 4-amino-2-methyl-5-phosphomethylpyrimidine synthetase, no gene assigned.
- 5-amino-1-(5-phospho-D-ribosyl)imidazole + S-Adenosyl-L-methionine -> 4-Amino-2-methyl-5-phosphomethylpyrimidine + carbon monoxide + 5-Deoxyadenosine + Formate + 2 H+ + L-methionine in the cytosol. 4-amino-2-methyl-5-phosphomethylpyrimidine synthetase, encoded by 1116075.3.4774_16.peg.
- 4-Methyl-5-(2-hydroxyethyl)-thiazole + ATP -> 4-Methyl-5-(2-phosphoethyl)-thiazole + ADP + H+ in the cytosol. hydroxyethylthiazole kinase (EC 2.7.1.50), encoded by ECP03022934_RS13060.
- Adenylyl-[ThiS protein] + S-sulfanylcysteine-[IscS protein] + NADPH <-> AMP + HS-[IscS protein] + NADP+ + Thiocarboxy-[ThiS protein] in the cytosol. tRNA uracil 4-sulfurtransferase, encoded by 1116075.3.736_21.peg.
- 1-deoxy-D-xylulose 5-phosphate + Iminoglycine + Thiocarboxy-[ThiS protein] <-> 2-[(2R,5Z)-2-Carboxy-4-methylthiazol-5(2H)-ylidene]ethyl phosphate + 2 H2O + H+ + [ThiS protein] in the cytosol. Thiazole synthase, encoded by 1116075.3.4770.peg.
- ATP + L-cysteine + 1-deoxy-D-xylulose 5-phosphate + L-tyrosine -> 4-Hydroxy-benzyl alcohol + 4-Methyl-5-(2-phosphoethyl)-thiazole + L-alanine + AMP + CO2 + H2O + H+ + Diphosphate in the cytosol. thiazole phosphate synthesis, encoded by unknown gene and ECP03022934_RS24150 and ECP03022934_RS24155 and ECP03022934_RS24145 and unknown genes.